Fructose and mannose metabolism in Escherichia coli AI27
Subsystem of AGORA2 Escherichia coli AI27, a genome-scale metabolic model of Escherichia coli AI27, version 2.01. It holds 32 reactions and 52 genes.

1. Alditol:NADP+ 1-oxidoreductase
   Glycitol + NADP+ ⇌ Aldose + H+ + NADPH  (cytosol)
   Genes: WP_001058807.1

2. Alditol:NAD+ 1-oxidoreductase
   Glycitol + NAD+ ⇌ Aldose + H+ + NADH  (cytosol)
   Genes: WP_001058807.1

3. alpha-D-Glucose:NADP+ 1-oxidoreductase
   NADP+ + D-glucitol ⇌ D-glucose + H+ + NADPH  (cytosol)
   Genes: WP_001058807.1

4. xylose isomerase, EC 5.3.1.5
   D-glucose ⇌ D-Fructose  (cytosol)
   Genes: (ECAI27_RS07955 or WP_001149581.1) or (WP_000789987.1 or ECAI27_RS06305)

5. Hexokinase (D-Fructose:ATP), EC 2.7.1.1, 2.7.1.4
   ATP + D-Fructose → ADP + D-Fructose 6-phosphate + H+  (cytosol)

6. ADP:D-fructose-6-phosphate 1-phosphotransferase
   ADP + D-Fructose 6-phosphate ⇌ AMP + D-Fructose 1,6-bisphosphate + H+  (cytosol)
   Genes: ECAI27_RS06115 or WP_001300603.1 or WP_000621656.1

7. mannitol-1-phosphate 5-dehydrogenase, EC 1.1.1.17
   D-Mannitol 1-phosphate + NAD+ ⇌ D-Fructose 6-phosphate + H+ + NADH  (cytosol)
   Genes: (WP_071525581.1 or WP_071524575.1 or ECAI27_RS13270 or WP_000645424.1) or (ECAI27_RS13270 or WP_000645424.1 or WP_071524575.1 or WP_071525581.1)

8. Mannose-6-Phosphate Isomerase, EC 5.3.1.8
   D-Mannose 6-phosphate ⇌ D-Fructose 6-phosphate  (cytosol)
   Genes: ECAI27_RS09060 or ECAI27_RS09120 or ECAI27_RS17755 or WP_001170701.1

9. sorbitol-6-phosphate dehydrogenase, EC 1.1.1.140
   NAD+ + D-Sorbitol 6-phosphate ⇌ D-Fructose 6-phosphate + H+ + NADH  (cytosol)
   Genes: ECAI27_RS02635 or ECAI27_RS02635

10. Ketohexokinase, EC 2.7.1.3
   ATP + D-Fructose → ADP + D-Fructose 1-phosphate + H+  (cytosol)
   Genes: ECAI27_RS06815

11. D-Fructose 1-Phosphate D-Glyceraldehyde-3-Phosphate-Lyase, EC 4.1.2.13
   D-Fructose 1-phosphate ⇌ Dihydroxyacetone phosphate + D-Glyceraldehyde  (cytosol)
   Genes: (ECAI27_RS03435 or ECAI27_RS26790) or WP_000440775.1

12. L-fuculose 1-phosphate aldolase, EC 4.1.2.17
   L-Fuculose 1-phosphate ⇌ Dihydroxyacetone phosphate + (S)-lactaldehyde  (cytosol)
   Genes: ECAI27_RS12265 or ECAI27_RS08915

13. Rhamnulose-1-phosphate aldolase, EC 4.1.2.19
   L-Rhamnulose 1-phosphate ⇌ Dihydroxyacetone phosphate + (S)-lactaldehyde  (cytosol)
   Genes: ECAI27_RS14485 or WP_001179764.1

14. Triokinase, EC 2.7.1.28
   ATP + D-Glyceraldehyde → ADP + Glyceraldehyde 3-phosphate + H+  (cytosol)
   Genes: ECAI27_RS15825 or WP_000706355.1 or WP_001299416.1

15. alpha-D-mannosyl-3-phosphoglycerate phosphohydrolase
   2-(alpha-D-Mannosyl)-3-phosphoglycerate + H2O ⇌ H+ + 2(alpha-D-Mannosyl)-D-glycerate + phosphate  (cytosol)
   Genes: WP_024179209.1

16. ATP:erythritol 4-phosphotransferase
   ATP + Erythritol ⇌ ADP + D-Erythritol 4-phosphate  (cytosol)
   Genes: WP_000136788.1 or ECAI27_RS02345

17. Fructose-2, 6-Bisphosphate 2-Phosphatase, EC 3.1.3.46
   beta-D-fructofuranose 2,6-bisphosphate(4-) + H2O → D-Fructose 6-phosphate + phosphate  (cytosol)
   Genes: ECAI27_RS15960

18. L-fucose isomerase, EC 5.3.1.25
   L-fucose ⇌ L-fuculose  (cytosol)
   Genes: WP_000724153.1 or ECAI27_RS12275

19. L-fuculokinase, EC 2.7.1.51
   ATP + L-fuculose → ADP + L-Fuculose 1-phosphate + H+  (cytosol)
   Genes: WP_000808376.1 or ECAI27_RS12280

20. Fucokinase, EC 2.7.1.52
   ATP + L-fucose → ADP + L-Fucose 1-phosphate + H+  (cytosol)
   Genes: ECAI27_RS18450 or WP_000091263.1

21. Hexokinase (D-Mannose:ATP), EC 2.7.1.1, 2.7.1.7
   ATP + D-Mannose → ADP + H+ + D-Mannose 6-phosphate  (cytosol)

22. Phosphomannomutase, EC 5.4.2.8
   D-Mannose 1-phosphate ⇌ D-Mannose 6-phosphate  (cytosol)
   Genes: ECAI27_RS09065

23. Mannose-1-Phosphate Guanylyltransferase (GDP), EC 2.7.7.22
   GDP + H+ + D-Mannose 1-phosphate → GDP-alpha-D-mannose(2-) + phosphate  (cytosol)
   Genes: (ECAI27_RS09060 or ECAI27_RS09120) or (ECAI27_RS09120 or ECAI27_RS09060)

24. GDP-D-Mannose Dehydratase, EC 4.2.1.47
   GDP-alpha-D-mannose(2-) → GDP-4-dehydro-6-deoxy-alpha-D-mannose(2-) + H2O  (cytosol)
   Genes: WP_000048190.1 or ECAI27_RS09040

25. GDP-L-Fucose Synthase, EC 1.1.1.271
   GDP-4-dehydro-6-deoxy-alpha-D-mannose(2-) + H+ + NADPH → GDP-L-fucose(2-) + NADP+  (cytosol)
   Genes: ECAI27_RS09045

26. Alpha-galactosidase (EC 3.2.1.22)
   H2O + mannotriose (beta-1,4) ⇌ D-Galactose + Melibiose  (cytosol)
   Genes: ECAI27_RS18720

27. mannitol 1 phosphatase
   H2O + D-Mannitol 1-phosphate → D-Mannitol + phosphate  (cytosol)
   Genes: ECAI27_RS19210

28. L-rhamnose isomerase, EC 5.3.1.14
   L-Rhamnose ⇌ L-Rhamnulose  (cytosol)
   Genes: (WP_001442784.1 or ECAI27_RS02515) or (ECAI27_RS02515 or WP_001442784.1)

29. rhamnulokinase, EC 2.7.1.5
   ATP + L-Rhamnulose → ADP + H+ + L-Rhamnulose 1-phosphate  (cytosol)
   Genes: WP_000144052.1 or ECAI27_RS02510

30. salicylaldehyde:NAD+ oxidoreductase
   H2O + NAD+ + Salicylaldehyde ⇌ 2 H+ + NADH + Salicylic acid, o-Hydroxybenzoic acid  (cytosol)
   Genes: WP_000799956.1 or ECAI27_RS10810 or WP_001289183.1

31. L-sorbose 1-phosphate reductase, EC 1.1.1.-
   NADPH + L-Sorbose 1-phosphate ⇌ NADP+ + D-Sorbitol 6-phosphate  (cytosol)
   Genes: WP_000853221.1

32. Xylitol:NADP+ oxidoreductase, EC 1.1.1.179
   NADP+ + xylitol ⇌ H+ + NADPH + aldehydo-D-xylose  (cytosol)
   Genes: WP_001058807.1

Genes: ECAI27_RS06115, WP_001300603.1, WP_000621656.1, WP_001058807.1, WP_024179209.1, WP_000136788.1, ECAI27_RS02345, ECAI27_RS03435, ECAI27_RS26790, WP_000440775.1, ECAI27_RS15960, WP_000724153.1, ECAI27_RS12275, WP_000808376.1, ECAI27_RS12280, ECAI27_RS12265, ECAI27_RS08915, ECAI27_RS18450, WP_000091263.1, ECAI27_RS09045, WP_000048190.1, ECAI27_RS09040, ECAI27_RS06815, WP_071525581.1, WP_071524575.1, ECAI27_RS13270, WP_000645424.1, ECAI27_RS09060, ECAI27_RS09120, ECAI27_RS17755, WP_001170701.1, ECAI27_RS18720, ECAI27_RS19210, ECAI27_RS09065, WP_001442784.1, ECAI27_RS02515, WP_000144052.1, ECAI27_RS02510, ECAI27_RS14485, WP_001179764.1, ECAI27_RS02635, WP_000799956.1, ECAI27_RS10810, WP_001289183.1, WP_000853221.1, ECAI27_RS15825, WP_000706355.1, WP_001299416.1, ECAI27_RS07955, WP_001149581.1, WP_000789987.1, ECAI27_RS06305